AGORA2 Enterococcus faecalis TX0017: Glycerophospholipid metabolism (part 1 of 2)
Organism: Enterococcus faecalis TX0017
179 reactions and 61 genes.

- 14-methyl-hexa-decanoyl-ACP + CoA <-> acyl carrier protein + fa12coa,Anteiso-C17:0 CoA Anteisoheptadecanoyl-CoA in the cytosol. 14-methyl-hexa-decanoyl-ACP[acyl-carrier-protein] transferase (EC 2.3.1.180), encoded by HMPREF9500_RS08845 or WP_002356280.1. MetaNetX MNXR53361.
- 2-methylbutanoyl-CoA(4-) + acyl carrier protein <-> 2-methylbutanoyl-ACP,2-methylbutyryl-ACP + CoA in the cytosol. 2-methylbutanoyl-CoA[acyl-carrier-protein] transferase (EC 2.3.1.180), encoded by WP_002356280.1 or HMPREF9500_RS08845. MetaNetX MNXR53357.
- 12-methyl-tetra-decanoyl-ACP + CoA <-> acyl carrier protein + fa4coa,Anteiso-C15:0 CoA Anteisopentadecanoyl-CoA in the cytosol. 12-methyl-tetra-decanoyl-ACP[acyl-carrier-protein] transferase (EC 2.3.1.180), encoded by HMPREF9500_RS08845 or WP_002356280.1. MetaNetX MNXR53360.
- acyl carrier protein + isobutyryl-CoA(4-) <-> 2-methylpropionyl-ACP,isobutyryl-ACP + CoA in the cytosol. 2-methylpropionyl-CoA[acyl-carrier-protein] transferase (EC 2.3.1.180), encoded by HMPREF9500_RS08845 or WP_002356280.1. MetaNetX MNXR53359.
- 14-methyl-pentadecanoyl-ACP + CoA <-> acyl carrier protein + fa6coa,Iso-C16:0 CoA Isohexadecanoyl-CoA in the cytosol. 14-methyl-pentadecanoyl-ACP[acyl-carrier-protein] transferase (EC 2.3.1.180), encoded by HMPREF9500_RS08845 or WP_002356280.1. MetaNetX MNXR53365.
- 15-methyl-hexa-decanoyl-ACP + CoA <-> acyl carrier protein + fa11coa, Iso-C17:0 CoA Isoheptadecanoyl-CoA in the cytosol. 15-methyl-hexa-decanoyl-ACP[acyl-carrier-protein] transferase (EC 2.3.1.180), encoded by HMPREF9500_RS08845 or WP_002356280.1. MetaNetX MNXR53363.
- 13-methyl-tetra-decanoyl-ACP + CoA <-> acyl carrier protein + fa3coa,Iso-C15:0 CoA Isopentadecanoyl-CoA in the cytosol. 13-methyl-tetra-decanoyl-ACP[acyl-carrier-protein] transferase (EC 2.3.1.180), encoded by WP_002356280.1 or HMPREF9500_RS08845. MetaNetX MNXR53362.
- 12-methyl-tridecanoyl-ACP + CoA <-> acyl carrier protein + fa1coa,Iso-C14:0 CoA Isotetradecanoyl-CoA in the cytosol. 12-methyl-tridecanoyl-ACP[acyl-carrier-protein] transferase (EC 2.3.1.180), encoded by HMPREF9500_RS08845 or WP_002356280.1. MetaNetX MNXR53364.
- acyl carrier protein + Isovaleryl-CoA <-> 3-methylbutanoyl-ACP,isovaleryl-ACP + CoA in the cytosol. 3-methylbutanoyl-CoA[acyl-carrier-protein] transferase (EC 2.3.1.180), encoded by HMPREF9500_RS08845 or WP_002356280.1. MetaNetX MNXR53358.
- CoA + Palmitoyl-ACP (n-C16:0ACP) <-> acyl carrier protein + Palmitoyl-CoA (n-C16:0CoA) in the cytosol. hexadecanoyl-ACP[acyl-carrier-protein] transferase (EC 2.3.1.180), encoded by HMPREF9500_RS08845 or WP_002356280.1. MetaNetX MNXR78083.
- CoA + Octadecanoyl-ACP (n-C18:0ACP) <-> acyl carrier protein + Stearoyl-CoA (n-C18:0CoA) in the cytosol. stearyl-ACP[acyl-carrier-protein] transferase (EC 2.3.1.180), encoded by WP_002356280.1 or HMPREF9500_RS08845. MetaNetX MNXR53368.
- CoA + Myristoyl-ACP (n-C14:0ACP) <-> acyl carrier protein + Tetradecanoyl-CoA (n-C14:0CoA) in the cytosol. tetradecanoyl-ACP[acyl-carrier-protein] transferase (EC 2.3.1.180), encoded by HMPREF9500_RS08845 or WP_002356280.1. MetaNetX MNXR53366.
- 1-tetradecanoyl-sn-glycerol 3-phosphate + Tetradecanoyl-CoA (n-C14:0CoA) -> CoA + 1,2-ditetradecanoyl-sn-glycerol 3-phosphate in the cytosol. myristoyl-1-acylglycerol-3-phosphate O-acyltransferase (EC 2.3.1.51), encoded by HMPREF9500_RS10815 or WP_002356461.1. MetaNetX MNXR94333.
- CTP + H+ + 1,2-ditetradecanoyl-sn-glycerol 3-phosphate -> CDP-1,2-ditetradecanoylglycerol + Diphosphate in the cytosol. CDP-diacylglycerol synthetase (n-C14:0) (EC 2.7.7.41), encoded by HMPREF9500_RS10065 or WP_002359680.1. MetaNetX MNXR82152.
- CDP-1,2-ditetradecanoylglycerol + Glycerol 3-phosphate -> CMP + H+ + Phosphatidylglycerophosphate (ditetradecanoyl, n-C14:0) in the cytosol. Phosphatidylglycerol synthase (n-C14:0) (EC 2.7.8.5), encoded by WP_002365382.1 or HMPREF9500_RS14585. MetaNetX MNXR69693.
- H2O + Phosphatidylglycerophosphate (ditetradecanoyl, n-C14:0) -> Phosphatidylglycerol (ditetradecanoyl, n-C14:0) + phosphate in the cytosol. phosphatidylglycerol phosphate phosphatase (n-C14:0) (EC 3.1.3.27), encoded by WP_002355457.1. MetaNetX MNXR94243.
- 2 Phosphatidylglycerol (ditetradecanoyl, n-C14:0) <-> cardiolipin (tetratetradecanoyl, n-C14:0) + Glycerol in the cytosol. myristoyl-cardiolipin synthase (EC 2.7.8.-), encoded by HMPREF9500_RS05460 or HMPREF9500_RS17175. MetaNetX MNXR94338.
- 2 Phosphatidylglycerol (dihexadecanoyl, n-C16:0) <-> cardiolipin (tetrahexadecanoyl, n-C16:0) + Glycerol in the cytosol. palmitoyl-cardiolipin synthase (EC 2.7.8.-), encoded by HMPREF9500_RS17175 or HMPREF9500_RS05460. MetaNetX MNXR80553.
- 2 Phosphatidylglycerol (dioctadecanoyl, n-C18:0) <-> cardiolipin (tetraoctadecanoyl, n-C18:0) + Glycerol in the cytosol. stearoyl-cardiolipin synthase (EC 2.7.8.-), encoded by HMPREF9500_RS05460 or HMPREF9500_RS17175. MetaNetX MNXR80555.
- 2 Phosphatidylglycerol (12-methyl-tetradecanoyl, anteiso-C15) <-> cardiolipin (12-methyl-tetradecanoyl, anteiso-C15) + Glycerol in the cytosol. anteisopentadecanoyl-cardiolipin synthase (EC 2.7.8.-), encoded by HMPREF9500_RS05460 or HMPREF9500_RS17175. MetaNetX MNXR80560.
- 2 Phosphatidylglycerol (14-methyl-hexadecanoyl, anteiso-C17) <-> cardiolipin (14-methyl-hexadecanoyl, anteiso-C17) + Glycerol in the cytosol. anteisoheptadecanoyl-cardiolipin synthase (EC 2.7.8.-), encoded by HMPREF9500_RS17175 or HMPREF9500_RS05460. MetaNetX MNXR80557.
- 2 Phosphatidylglycerol (12-methyltridecanoyl, iso-C14) <-> cardiolipin (12-methyl-tridecanoyl, iso-C14) + Glycerol in the cytosol. isotetradecanoyl-cardiolipin synthase (EC 2.7.8.-), encoded by HMPREF9500_RS05460 or HMPREF9500_RS17175. MetaNetX MNXR80558.
- 2 Phosphatidylglycerol (13-methyltetradecanoyl, iso-C15) <-> cardiolipin (13-methyl-tetradecanoyl, iso-C15) + Glycerol in the cytosol. isopentadecanoyl-cardiolipin synthase (EC 2.7.8.-), encoded by HMPREF9500_RS05460 or HMPREF9500_RS17175. MetaNetX MNXR80559.
- 2 Phosphatidylglycerol (14-methylpentadecanoyl, iso-C16) <-> cardiolipin (14-methyl-pentadecanoyl, iso-C16) + Glycerol in the cytosol. isohexadecanoyl-cardiolipin synthase (EC 2.7.8.-), encoded by HMPREF9500_RS05460 or HMPREF9500_RS17175. MetaNetX MNXR80561.
- 2 Phosphatidylglycerol (15-methyl-hexadecanoyl, iso-C17) <-> cardiolipin (15-methyl-hexadecanoyl, iso-C17) + Glycerol in the cytosol. isoheptadecanoyl-cardiolipin synthase (EC 2.7.8.-), encoded by HMPREF9500_RS05460 or HMPREF9500_RS17175. MetaNetX MNXR80556.
- Glycerol + NAD+ -> glycerone + H+ + NADH in the cytosol. Glycerol dehydrogenase (EC 1.1.1.6), encoded by (HMPREF9500_RS04205 or WP_002363858.1 or WP_002355771.1 or HMPREF9500_RS11970 or HMPREF9500_RS14560) or (HMPREF9500_RS04205 or WP_002363858.1 or WP_002355771.1 or HMPREF9500_RS11970 or HMPREF9500_RS14560). MetaNetX MNXR69172.
- ATP + Glycerol -> ADP + Glycerol 3-phosphate + H+ in the cytosol. Glycerol Kinase (EC 2.7.1.30), encoded by HMPREF9500_RS07620 or WP_002357138.1. Rhea 21647; KEGG R00847; MetaNetX MNXR100348.
- Dodecanoyl-ACP (n-C12:0ACP) + Glycerol 3-phosphate -> 1-acyl-sn-glycerol 3-phosphate(2-) + acyl carrier protein in the cytosol. glycerol-3-phosphate acyltransferase (C12:0) (EC 2.3.1.15), encoded by WP_002360243.1 or (HMPREF9500_RS14405 and HMPREF9500_RS05615). MetaNetX MNXR55513.
- 1-acyl-sn-glycerol 3-phosphate(2-) + Dodecanoyl-ACP (n-C12:0ACP) -> acyl carrier protein + 1,2-didodecanoyl-sn-glycerol 3-phosphate in the cytosol. 1-tetradecanoyl-sn-glycerol 3-phosphate O-acyltransferase (n-C12:0) (EC 2.3.1.51), encoded by WP_002356461.1 or HMPREF9500_RS10815. MetaNetX MNXR68311.
- CTP + H+ + 1,2-didodecanoyl-sn-glycerol 3-phosphate -> CDP-1,2-didodecanoylglycerol + Diphosphate in the cytosol. CDP-diacylglycerol synthetase (n-C12:0) (EC 2.7.7.41), encoded by HMPREF9500_RS10065 or WP_002359680.1. MetaNetX MNXR68647.
- CDP-1,2-didodecanoylglycerol + Glycerol 3-phosphate -> CMP + H+ + Phosphatidylglycerophosphate (didodecanoyl, n-C12:0) in the cytosol. Phosphatidylglycerol synthase (n-C12:0) (EC 2.7.8.5), encoded by HMPREF9500_RS14585 or WP_002365382.1. MetaNetX MNXR69692.
- H2O + Phosphatidylglycerophosphate (didodecanoyl, n-C12:0) -> Phosphatidylglycerol (didodecanoyl, n-C12:0) + phosphate in the cytosol. phosphatidylglycerol phosphate phosphatase (n-C14:0) (EC 3.1.3.27), encoded by WP_002355457.1. MetaNetX MNXR69680.
- 1-acyl-sn-glycerol 3-phosphate(2-) + H2O -> laurate + Glycerol 3-phosphate + H+ in the cytosol. Lysophospholipase L1 (2-acylglycerophosphotidate, n-C12:0) (EC 3.1.1.5), encoded by HMPREF9500_RS17720. MetaNetX MNXR3269.
- Glycerol 3-phosphate + Myristoyl-ACP (n-C14:0ACP) -> 1-tetradecanoyl-sn-glycerol 3-phosphate + acyl carrier protein in the cytosol. glycerol-3-phosphate acyltransferase (C14:0) (EC 2.3.1.15), encoded by WP_002360243.1 or (HMPREF9500_RS05615 and HMPREF9500_RS14405). MetaNetX MNXR69065.
- 1-tetradecanoyl-sn-glycerol 3-phosphate + Myristoyl-ACP (n-C14:0ACP) -> acyl carrier protein + 1,2-ditetradecanoyl-sn-glycerol 3-phosphate in the cytosol. 1-tetradecanoyl-sn-glycerol 3-phosphate O-acyltransferase (n-C14:0) (EC 2.3.1.51), encoded by WP_002356461.1 or HMPREF9500_RS10815. MetaNetX MNXR81582.
- 1-tetradecanoyl-sn-glycerol 3-phosphate + H2O -> Glycerol 3-phosphate + H+ + tetradecanoate (n-C14:0) in the cytosol. Lysophospholipase L1 (2-acylglycerophosphotidate, n-C14:0) (EC 3.1.1.5), encoded by HMPREF9500_RS17720. MetaNetX MNXR3270.
- Glycerol 3-phosphate + cis-tetradec-7-enoyl-[acyl-carrier protein] (n-C14:1) -> 1-tetradec-7-enoyl-sn-glycerol 3-phosphate + acyl carrier protein in the cytosol. glycerol-3-phosphate acyltransferase (C14:1) (EC 2.3.1.15), encoded by WP_002360243.1 or (HMPREF9500_RS14405 and HMPREF9500_RS05615). MetaNetX MNXR69066.
- 1-tetradec-7-enoyl-sn-glycerol 3-phosphate + cis-tetradec-7-enoyl-[acyl-carrier protein] (n-C14:1) -> acyl carrier protein + 1,2-ditetradec-7-enoyl-sn-glycerol 3-phosphate in the cytosol. 1-tetradec-7-enoyl-sn-glycerol 3-phosphate O-acyltransferase (n-C14:1) (EC 2.3.1.51), encoded by WP_002356461.1 or HMPREF9500_RS10815. MetaNetX MNXR68313.
- CTP + H+ + 1,2-ditetradec-7-enoyl-sn-glycerol 3-phosphate -> CDP-1,2-ditetradec-7-enoylglycerol + Diphosphate in the cytosol. CDP-diacylglycerol synthetase (n-C14:1) (EC 2.7.7.41), encoded by WP_002359680.1 or HMPREF9500_RS10065. MetaNetX MNXR68649.
- CDP-1,2-ditetradec-7-enoylglycerol + Glycerol 3-phosphate -> CMP + H+ + Phosphatidylglycerophosphate (ditetradec-7-enoyl, n-C14:1) in the cytosol. Phosphatidylglycerol synthase (n-C14:1) (EC 2.7.8.5), encoded by WP_002365382.1 or HMPREF9500_RS14585. MetaNetX MNXR69694.
- H2O + Phosphatidylglycerophosphate (ditetradec-7-enoyl, n-C14:1) -> Phosphatidylglycerol (ditetradec-7-enoyl, n-C14:1) + phosphate in the cytosol. phosphatidylglycerol phosphate phosphatase (n-C14:1) (EC 3.1.3.27), encoded by WP_002355457.1. MetaNetX MNXR94244.
- 1-tetradec-7-enoyl-sn-glycerol 3-phosphate + H2O -> Glycerol 3-phosphate + H+ + tetradecenoate (n-C14:1) in the cytosol. Lysophospholipase L1 (2-acylglycerophosphotidate, n-C14:1) (EC 3.1.1.5), encoded by HMPREF9500_RS17720. MetaNetX MNXR69333.
- Glycerol 3-phosphate + Palmitoyl-ACP (n-C16:0ACP) -> 1-hexadecanoyl-sn-glycerol 3-phosphate + acyl carrier protein in the cytosol. glycerol-3-phosphate acyltransferase (C16:0) (EC 2.3.1.15), encoded by WP_002360243.1 or (HMPREF9500_RS14405 and HMPREF9500_RS05615). MetaNetX MNXR69067.
- 1-hexadecanoyl-sn-glycerol 3-phosphate + Palmitoyl-CoA (n-C16:0CoA) -> CoA + 1,2-dihexadecanoyl-sn-glycerol 3-phosphate in the cytosol. palmitoyl-1-acylglycerol-3-phosphate O-acyltransferase (EC 2.3.1.51), encoded by WP_002356461.1 or HMPREF9500_RS10815. MetaNetX MNXR94332.
- CTP + H+ + 1,2-dihexadecanoyl-sn-glycerol 3-phosphate -> CDP-1,2-dihexadecanoylglycerol + Diphosphate in the cytosol. CDP-diacylglycerol synthetase (n-C16:0) (EC 2.7.7.41), encoded by HMPREF9500_RS10065 or WP_002359680.1. MetaNetX MNXR82153.
- CDP-1,2-dihexadecanoylglycerol + Glycerol 3-phosphate -> CMP + H+ + Phosphatidylglycerophosphate (dihexadecanoyl, n-C16:0) in the cytosol. Phosphatidylglycerol synthase (n-C16:0) (EC 2.7.8.5), encoded by WP_002365382.1 or HMPREF9500_RS14585. MetaNetX MNXR69695.
- H2O + Phosphatidylglycerophosphate (dihexadecanoyl, n-C16:0) -> Phosphatidylglycerol (dihexadecanoyl, n-C16:0) + phosphate in the cytosol. phosphatidylglycerol phosphate phosphatase (n-C16:0) (EC 3.1.3.27), encoded by WP_002355457.1. MetaNetX MNXR69683.
- 1-hexadecanoyl-sn-glycerol 3-phosphate + Palmitoyl-ACP (n-C16:0ACP) -> acyl carrier protein + 1,2-dihexadecanoyl-sn-glycerol 3-phosphate in the cytosol. 1-hexadecanoyl-sn-glycerol 3-phosphate O-acyltransferase (n-C16:0) (EC 2.3.1.51), encoded by WP_002356461.1 or HMPREF9500_RS10815. MetaNetX MNXR81583.
- 1-hexadecanoyl-sn-glycerol 3-phosphate + H2O -> Glycerol 3-phosphate + H+ + Hexadecanoate (n-C16:0) in the cytosol. Lysophospholipase L1 (2-acylglycerophosphotidate, n-C16:0) (EC 3.1.1.5), encoded by HMPREF9500_RS17720. MetaNetX MNXR69334.
- Glycerol 3-phosphate + cis-hexadec-9-enoyl-[acyl-carrier protein] (n-C16:1) -> 1-hexadec-9-enoyl-sn-glycerol 3-phosphate + acyl carrier protein in the cytosol. glycerol-3-phosphate acyltransferase (C16:1) (EC 2.3.1.15), encoded by WP_002360243.1 or (HMPREF9500_RS05615 and HMPREF9500_RS14405). MetaNetX MNXR82925.
- 1-hexadec-9-enoyl-sn-glycerol 3-phosphate + cis-hexadec-9-enoyl-[acyl-carrier protein] (n-C16:1) -> acyl carrier protein + 1,2-dihexadec-9-enoyl-sn-glycerol 3-phosphate in the cytosol. 1-hexadec-7-enoyl-sn-glycerol 3-phosphate O-acyltransferase (n-C16:1) (EC 2.3.1.51), encoded by WP_002356461.1 or HMPREF9500_RS10815. MetaNetX MNXR81585.
- CTP + H+ + 1,2-dihexadec-9-enoyl-sn-glycerol 3-phosphate -> CDP-1,2-dihexadec-9-enoylglycerol + Diphosphate in the cytosol. CDP-diacylglycerol synthetase (n-C16:1) (EC 2.7.7.41), encoded by HMPREF9500_RS10065 or WP_002359680.1. MetaNetX MNXR68652.
- CDP-1,2-dihexadec-9-enoylglycerol + Glycerol 3-phosphate -> CMP + H+ + Phosphatidylglycerophosphate (dihexadec-9-enoyl, n-C16:1) in the cytosol. Phosphatidylglycerol synthase (n-C16:1) (EC 2.7.8.5), encoded by HMPREF9500_RS14585 or WP_002365382.1. MetaNetX MNXR69697.
- H2O + Phosphatidylglycerophosphate (dihexadec-9-enoyl, n-C16:1) -> Phosphatidylglycerol (dihexadec-9-enoyl, n-C16:1) + phosphate in the cytosol. phosphatidylglycerol phosphate phosphatase (n-C16:1) (EC 3.1.3.27), encoded by WP_002355457.1. MetaNetX MNXR69685.
- 1-hexadec-9-enoyl-sn-glycerol 3-phosphate + H2O -> Glycerol 3-phosphate + H+ + Hexadecenoate (n-C16:1) in the cytosol. Lysophospholipase L1 (2-acylglycerophosphotidate, n-C16:1) (EC 3.1.1.5), encoded by HMPREF9500_RS17720. MetaNetX MNXR80380.
- Glycerol 3-phosphate + Octadecanoyl-ACP (n-C18:0ACP) -> 1-octadecanoyl-sn-glycerol 3-phosphate + acyl carrier protein in the cytosol. glycerol-3-phosphate acyltransferase (C18:0) (EC 2.3.1.15), encoded by WP_002360243.1 or (HMPREF9500_RS14405 and HMPREF9500_RS05615). MetaNetX MNXR82926.
- 1-octadecanoyl-sn-glycerol 3-phosphate + Stearoyl-CoA (n-C18:0CoA) -> CoA + 1,2-dioctadecanoyl-sn-glycerol 3-phosphate in the cytosol. stearoyl-1-acylglycerol-3-phosphate O-acyltransferase (EC 2.3.1.51), encoded by HMPREF9500_RS10815 or WP_002356461.1. MetaNetX MNXR94334.
- CTP + H+ + 1,2-dioctadecanoyl-sn-glycerol 3-phosphate -> CDP-1,2-dioctadecanoylglycerol + Diphosphate in the cytosol. CDP-diacylglycerol synthetase (n-C18:0) (EC 2.7.7.41), encoded by WP_002359680.1 or HMPREF9500_RS10065. MetaNetX MNXR82154.
- CDP-1,2-dioctadecanoylglycerol + Glycerol 3-phosphate -> CMP + H+ + Phosphatidylglycerophosphate (dioctadecanoyl, n-C18:0) in the cytosol. Phosphatidylglycerol synthase (n-C18:0) (EC 2.7.8.5), encoded by WP_002365382.1 or HMPREF9500_RS14585. MetaNetX MNXR69698.
- H2O + Phosphatidylglycerophosphate (dioctadecanoyl, n-C18:0) -> Phosphatidylglycerol (dioctadecanoyl, n-C18:0) + phosphate in the cytosol. phosphatidylglycerol phosphate phosphatase (n-C18:0) (EC 3.1.3.27), encoded by WP_002355457.1. MetaNetX MNXR69686.
- CDP-1,2-dioctadecanoylglycerol + L-serine -> CMP + H+ + phosphatidylserine (dioctadecanoyl, n-C18:0) in the cytosol. Phosphatidylserine syntase (n-C18:0) (EC 2.7.8.8), no gene assigned. MetaNetX MNXR69817.
- H+ + phosphatidylserine (dioctadecanoyl, n-C18:0) -> CO2 + phosphatidylethanolamine (dioctadecanoyl, n-C18:0) in the cytosol. Phosphatidylserine decarboxylase (n-C18:0) (EC 4.1.1.65), no gene assigned. MetaNetX MNXR69806.
- H2O + 1,2-dioctadecanoyl-sn-glycerol 3-phosphate -> 1,2-Diacyl-sn-glycerol (dioctadecanoyl, n-C18:0) + phosphate in the cytosol. Phosphatidate phosphatase (n-C18:0) (EC 3.1.3.4), no gene assigned. MetaNetX MNXR94236.
- 1,2-Diacyl-sn-glycerol (dioctadecanoyl, n-C18:0) + ATP -> ADP + H+ + 1,2-dioctadecanoyl-sn-glycerol 3-phosphate in the cytosol. diacylglycerol kinase (n-C18:0) (EC 2.7.1.107), encoded by HMPREF9500_RS09690 or WP_002355572.1 or WP_002362556.1 or WP_002391508.1 or WP_002356498.1. MetaNetX MNXR94183.
- 1-octadecanoyl-sn-glycerol 3-phosphate + Octadecanoyl-ACP (n-C18:0ACP) -> acyl carrier protein + 1,2-dioctadecanoyl-sn-glycerol 3-phosphate in the cytosol. 1-octadecanoyl-sn-glycerol 3-phosphate O-acyltransferase (n-C18:0) (EC 2.3.1.51), encoded by WP_002356461.1 or HMPREF9500_RS10815. MetaNetX MNXR81586.
- 1-octadecanoyl-sn-glycerol 3-phosphate + H2O -> Glycerol 3-phosphate + H+ + octadecanoate (n-C18:0) in the cytosol. Lysophospholipase L1 (2-acylglycerophosphotidate, n-C18:0) (EC 3.1.1.5), encoded by HMPREF9500_RS17720. MetaNetX MNXR69336.
- Glycerol 3-phosphate + cis-octadec-11-enoyl-[acyl-carrier protein] (n-C18:1) -> 1-octadec-11-enoyl-sn-glycerol 3-phosphate + acyl carrier protein in the cytosol. glycerol-3-phosphate acyltransferase (C18:1) (EC 2.3.1.15), encoded by WP_002360243.1 or (HMPREF9500_RS14405 and HMPREF9500_RS05615). MetaNetX MNXR82928.
- 1-octadec-11-enoyl-sn-glycerol 3-phosphate + cis-octadec-11-enoyl-[acyl-carrier protein] (n-C18:1) -> acyl carrier protein + 1,2-dioctadec-11-enoyl-sn-glycerol 3-phosphate in the cytosol. 1-octadec-7-enoyl-sn-glycerol 3-phosphate O-acyltransferase (n-C18:1) (EC 2.3.1.51), encoded by WP_002356461.1 or HMPREF9500_RS10815. MetaNetX MNXR81588.
- CTP + H+ + 1,2-dioctadec-11-enoyl-sn-glycerol 3-phosphate -> CDP-1,2-dioctadec-11-enoylglycerol + Diphosphate in the cytosol. CDP-diacylglycerol synthetase (n-C18:1) (EC 2.7.7.41), encoded by HMPREF9500_RS10065 or WP_002359680.1. MetaNetX MNXR68654.
- CDP-1,2-dioctadec-11-enoylglycerol + Glycerol 3-phosphate -> CMP + H+ + Phosphatidylglycerophosphate (dioctadec-11-enoyl, n-C18:1) in the cytosol. Phosphatidylglycerol synthase (n-C18:1) (EC 2.7.8.5), encoded by WP_002365382.1 or HMPREF9500_RS14585. MetaNetX MNXR69699.
- H2O + Phosphatidylglycerophosphate (dioctadec-11-enoyl, n-C18:1) -> Phosphatidylglycerol (dioctadec-11-enoyl, n-C18:1) + phosphate in the cytosol. phosphatidylglycerol phosphate phosphatase (n-C18:1) (EC 3.1.3.27), encoded by WP_002355457.1. MetaNetX MNXR69687.
- 1-octadec-11-enoyl-sn-glycerol 3-phosphate + H2O -> Glycerol 3-phosphate + H+ + octadecenoate (n-C18:1) in the cytosol. Lysophospholipase L1 (2-acylglycerophosphotidate, n-C18:1) (EC 3.1.1.5), encoded by HMPREF9500_RS17720. MetaNetX MNXR69337.
- fa4coa,Anteiso-C15:0 CoA Anteisopentadecanoyl-CoA + Glycerol 3-phosphate + H+ -> 1-anteisopentadecanoyl-sn-glycerol 3-phosphate (12-methyl-tetradecanoyl, anteiso-C15) + CoA in the cytosol. anteisopentadecanoyl-glycerol-3-phosphate O-acyltransferase (EC 2.3.1.15), encoded by WP_002360243.1 or (HMPREF9500_RS05615 and HMPREF9500_RS14405). MetaNetX MNXR28666.
- 1-anteisopentadecanoyl-sn-glycerol 3-phosphate (12-methyl-tetradecanoyl, anteiso-C15) + fa4coa,Anteiso-C15:0 CoA Anteisopentadecanoyl-CoA -> CoA + H+ + 1,2-dianteisopentadecanoyl-sn-glycerol 3-phosphate (12-methyl-tetradecanoyl, anteiso-C15) in the cytosol. anteisopentadecanoyl-1-acylglycerol-3-phosphate O-acyltransferase (EC 2.3.1.51), encoded by HMPREF9500_RS10815 or WP_002356461.1. MetaNetX MNXR28675.
- CTP + H+ + 1,2-dianteisopentadecanoyl-sn-glycerol 3-phosphate (12-methyl-tetradecanoyl, anteiso-C15) -> CDP-1,2-dianteisopentadecanoylglycerol (12-methyl-tetradecanoyl, anteiso-C15) + Diphosphate in the cytosol. anteisopentadecanoyl-phosphatidate cytidylyltransferase (EC 2.7.7.41), encoded by HMPREF9500_RS10065 or WP_002359680.1. MetaNetX MNXR80505.
- CDP-1,2-dianteisopentadecanoylglycerol (12-methyl-tetradecanoyl, anteiso-C15) + Glycerol 3-phosphate -> CMP + H+ + Phosphatidylglycerophosphate (12-methyl-tetradecanoyl, anteiso-C15) in the cytosol. anteisopentadecanoyl-CDPdiacylglycerolsn-glycerol-3-phosphate 3-phosphatidyltransferase (EC 2.7.8.5), encoded by WP_002365382.1 or HMPREF9500_RS14585. MetaNetX MNXR28720.
- H2O + Phosphatidylglycerophosphate (12-methyl-tetradecanoyl, anteiso-C15) -> Phosphatidylglycerol (12-methyl-tetradecanoyl, anteiso-C15) + phosphate in the cytosol. anteisopentadecanoyl-Phosphatidylglycerophosphate phosphohydrolase (EC 3.1.3.27), encoded by WP_002355457.1. MetaNetX MNXR28726.
- fa12coa,Anteiso-C17:0 CoA Anteisoheptadecanoyl-CoA + Glycerol 3-phosphate -> 1-anteisoheptadecanoyl-sn-glycerol 3-phosphate (14-methyl-hexadecanoyl, anteiso-C17) + CoA in the cytosol. anteisoheptadecanoyl-glycerol-3-phosphate O-acyltransferase (EC 2.3.1.15), encoded by WP_002360243.1 or (HMPREF9500_RS14405 and HMPREF9500_RS05615). MetaNetX MNXR28663.
- 1-anteisoheptadecanoyl-sn-glycerol 3-phosphate (14-methyl-hexadecanoyl, anteiso-C17) + fa12coa,Anteiso-C17:0 CoA Anteisoheptadecanoyl-CoA -> CoA + 1,2-dianteisoheptadecanoyl-sn-glycerol 3-phosphate (14-methyl-hexadecanoyl, anteiso-C17) in the cytosol. anteisoheptadecanoyl-1-acylglycerol-3-phosphate O-acyltransferase (EC 2.3.1.51), encoded by WP_002356461.1 or HMPREF9500_RS10815. MetaNetX MNXR28671.
- CTP + H+ + 1,2-dianteisoheptadecanoyl-sn-glycerol 3-phosphate (14-methyl-hexadecanoyl, anteiso-C17) -> CDP-1,2-dianteisoheptadecanoylglycerol (14-methyl-hexadecanoyl, anteiso-C17) + Diphosphate in the cytosol. anteisoheptadecanoyl-phosphatidate cytidylyltransferase (EC 2.7.7.41), encoded by WP_002359680.1 or HMPREF9500_RS10065. MetaNetX MNXR80502.
- CDP-1,2-dianteisoheptadecanoylglycerol (14-methyl-hexadecanoyl, anteiso-C17) + Glycerol 3-phosphate -> CMP + H+ + Phosphatidylglycerophosphate (14-methyl-hexadecanoyl, anteiso-C17) in the cytosol. anteisoheptadecanoyl-CDPdiacylglycerolsn-glycerol-3-phosphate 3-phosphatidyltransferase (EC 2.7.8.5), encoded by WP_002365382.1 or HMPREF9500_RS14585. MetaNetX MNXR28717.
- H2O + Phosphatidylglycerophosphate (14-methyl-hexadecanoyl, anteiso-C17) -> Phosphatidylglycerol (14-methyl-hexadecanoyl, anteiso-C17) + phosphate in the cytosol. anteisoheptadecanoyl-Phosphatidylglycerophosphate phosphohydrolase (EC 3.1.3.27), encoded by WP_002355457.1. MetaNetX MNXR28723.
- CDP-1,2-dianteisoheptadecanoylglycerol (14-methyl-hexadecanoyl, anteiso-C17) + L-serine -> CMP + H+ + Phosphatidylserine (14-methyl-hexadecanoyl, anteiso-C17) in the cytosol. anteisoheptadecanoyl-CDPdiacylglycerol-serine O-phosphatidyltransferase (EC 2.7.8.8), no gene assigned. MetaNetX MNXR28684.
- H+ + Phosphatidylserine (14-methyl-hexadecanoyl, anteiso-C17) -> CO2 + Phosphatidylethanolamine (14-methyl-hexadecanoyl, anteiso-C17) in the cytosol. anteisoheptadecanoyl-phosphatidylserine decarboxylase (EC 4.1.1.65), no gene assigned. MetaNetX MNXR28690.
- H2O + 1,2-dianteisoheptadecanoyl-sn-glycerol 3-phosphate (14-methyl-hexadecanoyl, anteiso-C17) -> 1,2-Dianteisoheptadecanoyl-sn-glycerol + phosphate in the cytosol. anteisoheptadecanoyl-phosphatidic acid phosphatase (EC 3.1.3.4), no gene assigned. MetaNetX MNXR28696.
- 1,2-Dianteisoheptadecanoyl-sn-glycerol + UDPglucose <-> H+ + Monoglucosyl-1,2 dianteisoheptadecanoylglycerol + UDP in the cytosol. anteisoheptadecanoyl-UDP-glucosyltransferase (monoglucosyl), no gene assigned. MetaNetX MNXR80529.
- Monoglucosyl-1,2 dianteisoheptadecanoylglycerol + UDPglucose <-> Diglucosyl-1,2 dianteisoheptadecanoylglycerol + H+ + UDP in the cytosol. anteisoheptadecanoyl-UDP-glucosyltransferase (diglucosyl), no gene assigned. MetaNetX MNXR80520.
- 1,2-Dianteisoheptadecanoyl-sn-glycerol + ATP -> ADP + H+ + 1,2-dianteisoheptadecanoyl-sn-glycerol 3-phosphate (14-methyl-hexadecanoyl, anteiso-C17) in the cytosol. anteisoheptadecanoyl-Diacylglycerol kinase (EC 2.7.1.107), encoded by WP_002391508.1 or WP_002356498.1 or HMPREF9500_RS09690 or WP_002355572.1 or WP_002362556.1. MetaNetX MNXR28711.
- Glycerol 3-phosphate + H+ + fa1coa,Iso-C14:0 CoA Isotetradecanoyl-CoA -> 1-isotetradecanoyl-sn-glycerol 3-phosphate (12-methyl-tridecanoyl, iso-C14) + CoA in the cytosol. isotetradecanoyl-glycerol-3-phosphate O-acyltransferase (EC 2.3.1.15), encoded by WP_002360243.1 or (HMPREF9500_RS14405 and HMPREF9500_RS05615). MetaNetX MNXR28664.